pxh2_transposed_filled_constrained (YahyaFarooqi/AntiGEM), a genome-scale metabolic model of Bacillus subtilis subsp. subtilis str. 168: subsystems with one or two reactions
The model file names no subsystems; reactions are grouped by the subsystem or pathway that their identifiers have in BiGG, VMH, KEGG or MetaCyc, so a group may be only a fragment of its pathway.

Ubiquinone and other terpenoid-quinone biosynthesis
1. 2 succinyl 6 hydroxy 2 4 cyclohexadiene 1 carboxylate synthase, EC 4.1.1.71, 4.2.99.20, 2.5.1.64, 2.2.1.9, 4.1.3.-
   2-Oxoglutarate + H+ + Isochorismate => 2-Succinyl-6-hydroxy-2,4-cyclohexadiene-1-carboxylate + CO2 + Pyruvate  (cytosol)
   Genes: menD [BSU30820]

Pyruvate metabolism
1. Phosphotransacetylase, EC 2.3.1.8
   Acetyl-CoA + Phosphate => Acetyl phosphate + CoA  (cytosol)
   Genes: pta [BSU37660]
2. Acetate kinase, EC 2.7.2.15, 2.7.2.1
   Acetyl phosphate + ADP => Acetate + ATP  (cytosol)
   Genes: ackA [BSU29470]

Carbohydrate Metabolism
1. Acetolactate decarboxylase, EC 4.1.1.5
   (S)-2-Acetolactate + H+ => R Acetoin + CO2  (cytosol)
   Genes: alsD [BSU36000]

Sulfur metabolism
1. Adenosine 5'-phosphosulfate reductase;, EC 1.8.4.10
   Adenosine 5'-phosphosulfate + Reduced thioredoxin => AMP + 2 H+ + Sulfite + Oxidized thioredoxin  (cytosol)
   Genes: cysH [BSU15570]

Alternate Carbon, Butanediol Metabolism
1. Acetoin dehydrogenase
   R Acetoin + CoA + NAD+ => Acetaldehyde + Acetyl-CoA + H+ + NADH  (cytosol)
   Genes: (acuA [BSU29690] and acuB [BSU29700] and acuC [BSU29710]) or (acoA [BSU08060] and acoB [BSU08070] and acoC [BSU08080] and acoL [BSU08090])

Nitrogen metabolism
1. Allantoinase, EC 3.5.2.5
   Allantoin + H2O => Allantoate + H+  (cytosol)
   Genes: pucH [BSU32410] Closed in the default model.
2. Ureidoglycolate hydrolase, EC 3.5.3.19, 3.5.1.116
   H2O + 2 H+ + (-)-Ureidoglycolate => CO2 + Glyoxylate + 2 Ammonium  (cytosol) Closed in the default model.

Coenzymes and prosthetic groups
1. 1 4 dihydroxy 2 naphthoate octaprenyltransferase
   1,4-Dihydroxy-2-naphthoate + All-trans-Heptaprenyl diphosphate + NAD+ => 2 Demethylmenaquinone 7 + CO2 + NADH + Diphosphate  (cytosol)
   Genes: menA [BSU38490]
2. S adenosylmethione2 demthylmenaquinone methyltransferase  menaquinone 7
   2 Demethylmenaquinone 7 + S-Adenosyl-L-methionine + NADPH => S-Adenosyl-L-homocysteine + Menaquinol 7 + NADP+  (cytosol)
   Genes: menG [BSU22750]

Purine metabolism (De novo)
1. Phosphoribosylaminoimidazole carboxylase  ATP dependent
   5-amino-1-(5-phospho-D-ribosyl)imidazole + ATP + CO2 + H2O => 5-amino-1-(5-phospho-D-ribosyl)imidazole-4-carboxylate + ADP + 2 H+ + Phosphate  (cytosol)
   Genes: purE [BSU06420] and purK [BSU06430]

Biomass and maintenance functions
1. ATP maintenance requirement, EC 3.6.1.5, 3.6.3.34, 3.6.3.20, 3.6.3.53, 3.6.3.8, 3.6.3.32, 3.6.4.12, 3.6.3.48, 3.6.3.40, 3.6.3.9, 3.6.3.23, 3.6.3.22, 3.6.3.54, 3.6.3.1, 3.6.1.8, 3.6.3.29, 3.6.3.17, 3.6.3.50, 3.6.3.39, 3.6.3.19, 3.6.3.4, 3.6.3.35, 3.6.3.16, 3.6.4.4, 3.6.3.37, 3.6.4.8, 3.6.3.31, 3.6.3.6, 3.6.4.5, 3.6.3.52, 3.6.3.2, 3.6.3.14, 3.6.3.51, 3.6.3.25, 3.6.3.38, 3.6.3.33, 3.6.3.43, 3.6.4.10, 3.6.4.13, 3.6.3.3, 3.6.3.10, 3.6.3.24, 3.6.3.44, 3.6.3.15, 3.6.3.5, 3.6.1.3, 3.6.1.15, 3.6.4.2, 3.6.4.3, 3.6.3.42, 3.6.3.11, 3.6.3.28, 3.6.3.30, 3.6.4.1, 3.6.4.11, 3.6.3.47, 3.6.4.6, 3.6.3.36, 3.6.3.21, 3.6.3.12, 3.6.3.18, 3.6.3.26, 3.6.3.27, 3.6.3.7, 3.6.4.9, 3.6.4.7, 3.6.3.46, 3.6.3.41, 3.6.3.49
   ATP + H2O => ADP + H+ + Phosphate  (cytosol)
2. B subtilis biomass  demand
   0.000367 10-Formyltetrahydrofolate + 0.266902 L-Alanine + 0.00467 AMP + 0.193021 L-Arginine + 0.147987 L-Asparagine + 0.148014 L-Aspartate + 105.053 ATP + 0.003205 Calcium + 5e-06 Cardiolipin B subtilis + 0.000251 CDP + 0.001042 CMP + 0.038902 CTP + 0.05699 L-Cysteine + 0.00011 Diglucosyl 1 2 diacylglycerol + 0.022982 DATP + 0.01738 DCTP + 0.017398 DGTP + 0.022899 DTTP + 0.00345 Iron (Fe3+) + 0.00018 GDP + 0.260335 L-Glutamine + 0.260378 L-Glutamate + 0.408288 Glycine + 0.000503 GMP + 0.003624 Glycerol teichoic acid n45 unlinked unsubstituted + 0.002347 Glycerol teichoic acid n45 unlinked D ala substituted + 0.001819 Glycerol teichoic acid n45 unlinked glucose substituted + 0.062667 GTP + 105 H2O + 0.081739 L-Histidine + 0.269905 L-Isoleucine + 0.706312 Potassium + 0.346445 L-Leucine + 7e-06 Lipoteichoic acid n24 linked glucose substituted + 6e-06 Lipoteichoic acid n24 linked N acetyl D glucosamine + 1.8e-05 Lipoteichoic acid n24 linked D alanine substituted + 1.5e-05 Lipoteichoic acid n24 linked unsubstituted + 0.323093 L-Lysine + 2.2e-05 Lysylphophatidylglycerol + 8.6e-05 Monoglucosyl 1 2 diacylglycerol + 0.113326 L-Methionine + 0.101714 Magnesium + 0.000266 Menaquinol 7 + 0.016164 NAD+ + 0.000934 NADP+ + 0.000216 NADPH + 0.101817 Peptidoglycan subunit of Bacillus subtilis + 0.000176 Phosphatidylglycerol B subtils + 0.175939 L-Phenylalanine + 0.000918 Diphosphate + 0.160642 L-Proline + 0.00056 Phosphatidylethanolamine B subtilis + 0.216213 L-Serine + 6.6e-05 Triglucosyl 1 2 diacylglycerol + 0.003112 Minor teichoic acid acetylgalactosamine glucose phosphate n30 + 0.186317 L-Threonine + 0.054336 L-Tryptophan + 0.110824 L-Tyrosine + 0.041501 UTP + 0.306734 L-Valine => 104.997 ADP + 105 H+ + 104.986 Phosphate  (cytosol)

Glycerolipid metabolism
1. Alcohol dehydrogenase  glycerol  NADP, EC 1.1.1.372, 1.1.1.72, 1.1.1.21, 1.1.1.2
   D-Glyceraldehyde + H+ + NADPH => Glycerol + NADP+  (cytosol)
   Genes: akrN [BSU09530] or iolS [BSU39780] Closed in the default model.

Oxidative Phosphorylation
1. ATP synthase (four protons for one ATP), EC 3.6.3.14
   ADP [cytosol] + 4 H+ [extracellular space] + Phosphate [cytosol] => ATP [cytosol] + H2O [cytosol] + 3 H+ [cytosol]
   Genes: atpI [BSU36880] and atpB [BSU36870] and atpE [BSU36860] and atpF [BSU36850] and atpH [BSU36840] and atpA [BSU36830] and atpG [BSU36820] and atpD [BSU36810] and atpC [BSU36800]
2. Thioredoxin reductase (NADPH), EC 1.8.1.9, 1.6.4.5
   H+ + NADPH + Oxidized thioredoxin => NADP+ + Reduced thioredoxin  (cytosol)
   Genes: trxB [BSU34790] or trxBB [BSU32110] or ffoR [BSU03270]

Nucleotide Metabolism
1. CTP synthase  NH3, EC 6.3.4.2
   ATP + Ammonium + UTP => ADP + CTP + 2 H+ + Phosphate  (cytosol)
   Genes: pyrG [BSU37150]
2. 5-Methylcytosine aminohydrolase, EC 3.5.4.1
   Ammonium + Thymine => 5-Methylcytosine + H2O + H+  (cytosol)
   Genes: tadA [BSU00180]

ROS Detoxification
1. Catalase, EC 1.11.1.21, 1.11.1.6
   2 Hydrogen peroxide => 2 H2O + O2  (cytosol)
   Genes: katA [BSU08820] or katE [BSU39050] or katX [BSU38630]

Cholesterol metabolism
1. Farnesyltranstransferase, EC 2.5.1.29
   Farnesyl diphosphate + Isopentenyl diphosphate => Geranylgeranyl diphosphate + Diphosphate  (cytosol)

Terpenoid backbone biosynthesis
1. Geranylgeranyltranstransferase, EC 2.5.1.81
   Geranylgeranyl diphosphate + Isopentenyl diphosphate => All trans Pentaprenyl diphosphate + Diphosphate  (cytosol)
2. Trans pentaprenyltranstransferase, EC 2.5.1.-
   Isopentenyl diphosphate + All trans Pentaprenyl diphosphate => All trans Hexaprenyl diphosphate + Diphosphate  (cytosol)

Folate biosynthesis
1. Dihydroneopterin aldolase
   Dihydroneopterin => 2 Amino 4 hydroxy 6 hydroxymethyl 7 8 dihydropteridine + Glycolaldehyde  (cytosol)
   Genes: folB [BSU00780]

Butanoate metabolism
1. HCO3 equilibration reaction, EC 4.2.1.1
   CO2 + H2O => H+ + Bicarbonate  (cytosol)

Teichoic acid biosynthesis
1. Glycerol-3-phosphate cytidylyltransferase, EC 2.7.7.39
   CTP + Glycerol 3-phosphate + H+ => CDPglycerol + Diphosphate  (cytosol)
   Genes: tagD [BSU35740]
2. Trans-hexaprenyltranstransferase, EC 2.5.1.-
   All trans Hexaprenyl diphosphate + Isopentenyl diphosphate => All-trans-Heptaprenyl diphosphate + Diphosphate  (cytosol)
   Genes: hepS [BSU22760] and hepT [BSU22740]

Glycerophospholipid metabolism
1. Glycerol 3 phosphate dehydrogenase  NAD, EC 1.1.1.8, 1.1.1.94
   Dihydroxyacetone phosphate + H+ + NADH => Glycerol 3-phosphate + NAD+  (cytosol)
   Genes: gpsA [BSU22830]

Glutamate metabolism
1. Glutamine synthetase, EC 6.3.1.2
   ATP + L-Glutamate + Ammonium => ADP + L-Glutamine + H+ + Phosphate  (cytosol)
   Genes: glnA [BSU17460]
2. Glutamate dehydrogenase  NAD, EC 1.4.1.3, 1.4.1.2, 1.4.1.4
   L-Glutamate + H2O + NAD+ => 2-Oxoglutarate + H+ + NADH + Ammonium  (cytosol)
   Genes: gudB [BSU22960] or rocG [BSU37790]

Pyrimidine metabolism
1. Pyrimidine-nucleoside phosphorylase (cytosine), EC 2.4.2.2
   Cytosine + Alpha-D-Ribose 1-phosphate => Cytidine + Phosphate  (cytosol)
   Genes: pdp [BSU39400]

Anaplerotic Reactions
1. Inorganic diphosphatase, EC 3.6.1.1
   H2O + Diphosphate => H+ + 2 Phosphate  (cytosol)
   Genes: ppaC [BSU40550]

Nucleotides
1. Sulfate adenylyltransferase, EC 2.7.7.4
   ATP + H+ + Sulfate => Adenosine 5'-phosphosulfate + Diphosphate  (cytosol)
   Genes: sat [BSU15590]

Carbohydrates and related molecules
1. Succinate dehydrogenase
   FADH2 [cytosol] + 2 H+ [extracellular space] + Menaquinone 7 [cytosol] => FAD [cytosol] + 2 H+ [cytosol] + Menaquinol 7 [cytosol]
   Genes: sdhC [BSU28450] and sdhA [BSU28440] and sdhB [BSU28430]

Phosphate and sulfur
1. Sulfite reductase  NADPH2, EC 1.8.1.2
   4 H+ + 3 NADPH + Sulfite => 3 H2O + Hydrogen sulfide + 3 NADP+  (cytosol)
   Genes: cysI [BSU33430] or cysJ [BSU33440]

Aminosugars metabolism
1. UDP N acetylglucosamine 4 epimerase, EC 5.1.3.7, 5.1.3.2
   UDP-N-acetyl-D-glucosamine => UDP N acetyl D galactosamine  (cytosol)
   Genes: ytcB [BSU30870] or galE [BSU38860]

UREA CYCLE
1. Urease, EC 3.5.1.5
   H2O + 2 H+ + Urea => CO2 + 2 Ammonium  (cytosol)
   Genes: ureA [BSU36660] and ureB [BSU36650] and ureC [BSU36640] Closed in the default model.

Glyoxylate and dicarboxylate metabolism
1. Glyoxylate oxidase
   Glyoxylate + H2O + NAD+ => 2 H+ + NADH + Oxalate  (cytosol)
   Genes: dhaS [BSU19310] or aldY [BSU38830] or aldX [BSU39860] Closed in the default model.